Purine synthesis in Lactobacillus helveticus DPC 4571
Subsystem of AGORA2 Lactobacillus helveticus DPC 4571, a genome-scale metabolic model of Lactobacillus helveticus DPC 4571, version 2.01. It holds 11 reactions and 13 genes.
Reactions are grouped by the subsystem they have in other AGORA2 strains.

reaction | equation | compartment | EC | gene rule | PMID
ADSL1r: adenylsuccinate lyase | N6-(1,2-Dicarboxyethyl)-AMP <=> AMP + Fumarate | cytoplasm | 4.3.2.2 | 405566.17.peg.2169 | -
ADSL2r: adenylosuccinate lyase | (S)-2-[5-Amino-1-(5-phospho-D-ribosyl)imidazole-4-carboxamido]succinate <=> 5-Amino-1-(5-Phospho-D-ribosyl)imidazole-4-carboxamide + Fumarate | cytoplasm | 4.3.2.2 | 405566.17.peg.2169 | -
AICART: Phosphoribosylaminoimidazolecarboxamide Formyltransferase | 10-Formyltetrahydrofolate + 5-Amino-1-(5-Phospho-D-ribosyl)imidazole-4-carboxamide <=> 5-Formamido-1-(5-phospho-D-ribosyl)imidazole-4-carboxamide + 5,6,7,8-Tetrahydrofolate | cytoplasm | 2.1.2.3 | 405566.6.1609_3_12.peg | -
IMPC: IMP Cyclohydrolase | H2O + IMP <=> 5-Formamido-1-(5-phospho-D-ribosyl)imidazole-4-carboxamide | cytoplasm | 2.1.2.3, 3.5.4.10 | 405566.6.1609_3_12.peg | -
GLUPRT: Glutamine Phosphoribosyldiphosphate Amidotransferase | L-glutamine + H2O + 5-Phospho-alpha-D-ribose 1-diphosphate => L-glutamate + Diphosphate + 5-Phospho-beta-D-ribosylamine | cytoplasm | 2.4.2.14 | 405566.6.1611.peg | -
PRAGS: phosphoribosylglycinamide synthetase | ATP + Glycine + 5-Phospho-beta-D-ribosylamine => ADP + N1-(5-Phospho-D-ribosyl)glycinamide + H+ + phosphate | cytoplasm | 6.3.4.13 | 405566.6.1608.peg or 405566.6.1710.peg or 405566.6.1715.peg | -
GARFTi: phosphoribosylglycinamide formyltransferase, irreversible | 10-Formyltetrahydrofolate + N1-(5-Phospho-D-ribosyl)glycinamide => N2-Formyl-N1-(5-phospho-D-ribosyl)glycinamide + H+ + 5,6,7,8-Tetrahydrofolate | cytoplasm | 2.1.2.2 | 405566.6.1609_3_12.peg | -
PRFGS: Phosphoribosylformylglycinamidine Synthase | ATP + N2-Formyl-N1-(5-phospho-D-ribosyl)glycinamide + L-glutamine + H2O => ADP + 2-(Formamido)-N1-(5-phospho-D-ribosyl)acetamidine + L-glutamate + H+ + phosphate | cytoplasm | 6.3.5.3 | 405566.6.1612_5.peg or 405566.6.1613_6.peg or 405566.6.1614_7.peg | -
PRAIS: phosphoribosylaminoimidazole synthase | ATP + 2-(Formamido)-N1-(5-phospho-D-ribosyl)acetamidine => ADP + 5-amino-1-(5-phospho-D-ribosyl)imidazole + 2 H+ + phosphate | cytoplasm | 6.3.3.1 | 405566.6.1610_8.peg | -
AIRC4: Phosphoribosylaminoimidazole carboxylase | 5-amino-1-(5-phospho-D-ribosyl)imidazole + ATP + Bicarbonate => 5-amino-1-(5-phospho-D-ribosyl)imidazole-4-carboxylate + ADP + H+ + phosphate | cytoplasm | 4.1.1.21 | 405566.6.1616_9.peg or 405566.6.1617_22.peg | -
PRASCSi: phosphoribosylaminoimidazolesuccinocarboxamide synthase | 5-amino-1-(5-phospho-D-ribosyl)imidazole-4-carboxylate + L-aspartate + ATP => (S)-2-[5-Amino-1-(5-phospho-D-ribosyl)imidazole-4-carboxamido]succinate + ADP + H+ + phosphate | cytoplasm | 6.3.2.6 | 405566.6.1615_10.peg | -